# De Novo Triacylglycerol Biosynthesis TG(14:0/20:0/24:1(15Z)) (SMP0016316, PW017191)

Organism: Homo sapiens
Category: Metabolic

## Description
A triglyceride (TG, triacylglycerol, TAG, or triacylglyceride) is an ester derived from glycerol and three fatty acids. Triglycerides are the main constituents of body fat in humans and other animals, as well as vegetable fat. They are also present in the blood to enable the bidirectional transference of adipose fat and blood glucose from the liver, and are a major component of human skin oils. (Wikipedia) De novo biosynthesis of triglycerides is also known as the phosphatidic acid pathway, and it is mainly associated with the liver and adipose tissue. All membrane-localized enzymes are coloured dark green in the image. First, dihydroxyacetone phosphate (or glycerone phosphate) from glycolysis is used by the cytosolic enzyme glycerol-3-phosphate dehydrogenase [NAD(+)] to synthesize sn-glycerol 3-phosphate. Second, the mitochondrial outer membrane enzyme glycerol-3-phosphate acyltransferase esterifies an acyl-group to the sn-1 position of sn-glycerol 3-phosphate to form 1-acyl-sn-glycerol 3-phosphate (lysophosphatidic acid or LPA). The next three steps are localized to the endoplasmic reticulum membrane. The enzyme 1-acyl-sn-glycerol-3-phosphate acyltransferase converts LPA into phosphatidic acid (1,2-diacyl-sn-glycerol 3-phosphate) by esterifying an acyl-group to the sn-2 position of the glycerol backbone. Next, magnesium-dependent phosphatidate phosphatase catalyzes the conversion of phosphatidic acid into diacylglycerol. Last, the enzyme diacylglycerol O-acyltransferase synthesizes triacylglycerol from diacylglycerol and a fatty acyl-CoA.

## Proteins
Glycerol-3-phosphate acyltransferase 1, mitochondrial (GPAM, Q9HCL2); Glycerol-3-phosphate dehydrogenase [NAD(+)], cytoplasmic (GPD1, P21695); 1-acyl-sn-glycerol-3-phosphate acyltransferase alpha (AGPAT1, Q99943); Diacylglycerol O-acyltransferase 1 (DGAT1, O75907); Phosphatidate phosphatase LPIN1 (LPIN1, Q14693)

## Metabolites
Coenzyme A; DG(14:0/20:0/0:0); Dihydroxyacetone phosphate; Eicosanoyl-CoA; Glycerol 3-phosphate; Hydrogen Ion; LPA(14:0/0:0); NAD; NADH; Nervonoyl-CoA; PA(14:0/20:0); Phosphate; TG(14:0/20:0/24:1(15Z)); Tetradecanoyl-CoA; Water

## Reactions
1. NADH + Dihydroxyacetone phosphate + Hydrogen Ion => NAD + Glycerol 3-phosphate; catalysed by Glycerol-3-phosphate dehydrogenase [NAD(+)], cytoplasmic (GPD1)
2. Tetradecanoyl-CoA + Glycerol 3-phosphate => Coenzyme A + LPA(14:0/0:0); catalysed by Glycerol-3-phosphate acyltransferase 1, mitochondrial (GPAM)
3. Eicosanoyl-CoA + LPA(14:0/0:0) => Coenzyme A + PA(14:0/20:0); catalysed by 1-acyl-sn-glycerol-3-phosphate acyltransferase alpha (AGPAT1)
4. PA(14:0/20:0) + Water => DG(14:0/20:0/0:0) + Phosphate; catalysed by Phosphatidate phosphatase LPIN1 (LPIN1)
5. Nervonoyl-CoA + DG(14:0/20:0/0:0) => Coenzyme A + TG(14:0/20:0/24:1(15Z)); catalysed by Diacylglycerol O-acyltransferase 1 (DGAT1)

## Linked pathways
Glycolysis via Dihydroxyacetone phosphate

## References
PMID 18238778, PMID 21873652, PMID 16214399, PMID 8944226, PMID 24549054, PMID 7772607, PMID 14702039, PMID 17974005